# Cardiolipin Biosynthesis CL(20:4(5Z,8Z,11Z,14Z)/18:1(9Z)/20:2(11Z,14Z)/20:2(11Z,14Z)) (SMP0321339)

Organism: Mus musculus
Category: Metabolite Pathway / Metabolic

## Summary
Cardiolipin (CL) is an important component of the inner mitochondrial membrane where it constitutes about 20% of the total lipid composition. It is essential for the optimal function of numerous enzymes that are involved in mitochondrial energy metabolism (Wikipedia). Cardiolipin biosynthesis occurs mainly in the mitochondria, but there also exists an alternative synthesis route for CDP-diacylglycerol that takes place in the endoplasmic reticulum. This second route may supplement this pathway. All membrane-localized enzymes are coloured dark green in the image. First, dihydroxyacetone phosphate (or glycerone phosphate) from glycolysis is used by the cytosolic enzyme glycerol-3-phosphate dehydrogenase [NAD(+)] to synthesize sn-glycerol 3-phosphate. Second, the mitochondrial outer membrane enzyme glycerol-3-phosphate acyltransferase esterifies an acyl-group to the sn-1 position of sn-glycerol 3-phosphate to form 1-acyl-sn-glycerol 3-phosphate (lysophosphatidic acid or LPA). Third, the enzyme 1-acyl-sn-glycerol-3-phosphate acyltransferase converts LPA into phosphatidic acid (PA or 1,2-diacyl-sn-glycerol 3-phosphate) by esterifying an acyl-group to the sn-2 position of the glycerol backbone. PA is then transferred to the inner mitochondrial membrane to continue cardiolipin synthesis. Fourth, magnesium-dependent phosphatidate cytidylyltransferase catalyzes the conversion of PA into CDP-diacylglycerol. Fifth, CDP-diacylglycerol--glycerol-3-phosphate 3-phosphatidyltransferase synthesizes phosphatidylglycerophosphate (PGP). Sixth, phosphatidylglycerophosphatase and protein-tyrosine phosphatase dephosphorylates PGP to form phosphatidylglycerol (PG). Last, cardiolipin synthase catalyzes the synthesis of cardiolipin by transferring a phosphatidyl group from a second CDP-diacylglycerol to PG. It requires a divalent metal cation cofactor.

## Reactions among these elements
1. Dihydroxyacetone phosphate + NADH => Glycerol 3-phosphate + NAD; catalyst: Glycerol-3-phosphate dehydrogenase [NAD(+)], cytoplasmic (Gpd1)
2. Arachidonyl-CoA + Glycerol 3-phosphate => Coenzyme A + LysoPA(20:4(5Z,8Z,11Z,14Z)/0:0); catalyst: Glycerol-3-phosphate acyltransferase (Gpam)
3. LysoPA(20:4(5Z,8Z,11Z,14Z)/0:0) + Oleoyl-CoA => PA(20:4(5Z,8Z,11Z,14Z)/18:1(9Z)) + Coenzyme A; catalyst: 1-Acyl-sn-glycerol-3-phosphate acyltransferase epsilon (Agpat5)
4. Cytidine triphosphate + PA(20:4(5Z,8Z,11Z,14Z)/18:1(9Z)) => Pyrophosphate + CDP-DG(20:4(5Z,8Z,11Z,14Z)/18:1(9Z)); catalyst: Phosphatidate cytidylyltransferase 2 (Cds2)
5. CDP-DG(20:4(5Z,8Z,11Z,14Z)/18:1(9Z)) + Glycerol 3-phosphate => PGP(20:4(5Z,8Z,11Z,14Z)/18:1(9Z)) + Cytidine monophosphate; catalyst: CDP-diacylglycerol--glycerol-3-phosphate 3-phosphatidyltransferase, mitochondrial (Pgs1)

## Proteins
Glycerol-3-phosphate dehydrogenase [NAD(+)], cytoplasmic (Gpd1, P13707); Glycerol-3-phosphate dehydrogenase [NAD(+)], cytoplasmic (Gpd1, Q5DTS5); 1-Acyl-sn-glycerol-3-phosphate acyltransferase epsilon (Agpat5, Q9D1E8); 1-acyl-sn-glycerol-3-phosphate acyltransferase epsilon (Agpat5, Q8CGN6); Phosphatidate cytidylyltransferase 2 (Cds2, Q99L43); Phosphatidate cytidylyltransferase 2 (Cds2, Q6NSU1); CDP-diacylglycerol--glycerol-3-phosphate 3-phosphatidyltransferase, mitochondrial (Pgs1, Q8BHF7); CDP-diacylglycerol--glycerol-3-phosphate 3-phosphatidyltransferase, mitochondrial (Pgs1, Q8R4R7); Phosphatidylglycerophosphatase and protein-tyrosine phosphatase 1 (Ptpmt1, Q66GT5); Phosphatidylglycerophosphatase and protein-tyrosine phosphatase 1 (Ptpmt1, Q9D622); Glycerol-3-phosphate acyltransferase; Cardiolipin synthase

## Genes in the diagram
Gpam, Crls1

## Metabolites
Arachidonyl-CoA; CDP-DG(20:4(5Z,8Z,11Z,14Z)/18:1(9Z)); Coenzyme A; Cytidine monophosphate; Cytidine triphosphate; Dihydroxyacetone phosphate; Glycerol 3-phosphate; Hydrogen Ion; LysoPA(20:4(5Z,8Z,11Z,14Z)/0:0); NAD; NADH; Oleoyl-CoA; PA(20:4(5Z,8Z,11Z,14Z)/18:1(9Z)); PG(16:0/16:0); PGP(20:4(5Z,8Z,11Z,14Z)/18:1(9Z)); Phosphate; Pyrophosphate; Water

## References
PMID 3027100, PMID 3755721, PMID 3015943, PMID 1721057, PMID 16682971, PMID 16141072